AGORA2 Helicobacter pylori Hp P 1: Cell wall biosynthesis
Organism: Helicobacter pylori Hp P 1
35 reactions and 26 genes.
Reactions are grouped by the subsystem they have in other AGORA2 strains.

1. R07384 (CDPEAS)
   CMP + 2 proton + Plasmenylethanolamine <=> 1-Alkenyl-2-acylglycerol + CDP-ethanolamine(1-)  (cytoplasm)
   Genes: AYS54_RS03430 or WP_000967177.1

2. Ethanolamine ammonia-lyase (ETHAAL), EC 4.3.1.7
   Ethanolamine => Acetaldehyde + Ammonium  (cytoplasm)
   Genes: AYS54_RS06500 or WP_000893819.1

3. glucosamine-1-phosphate N-acetyltransferase (G1PACT), EC 2.3.1.157
   Acetyl-CoA + D-Glucosamine 1-phosphate => N-Acetyl-D-glucosamine 1-phosphate + Coenzyme A + proton  (cytoplasm)
   Genes: 992072.3.905_5_4.peg

4. glutamine synthetase (uaaAgld) (GLNSP1), EC 6.3.1.2
   ATP + Ammonium + Undecaprenyl-diphospho-N-acetylmuramoyl-(N-acetylglucosamine)-L-alanyl-D-glutamyl-L-lysyl-D-alanyl-D-alanine => ADP + proton + hydrogenphosphate + Undecaprenyl-diphospho-N-acetylmuramoyl-(N-acetylglucosamine)-L-alanyl-D-glutaminyl-L-lysyl-D-alanyl-D-alanine  (cytoplasm)
   Genes: AYS54_RS03520

5. Hexadecanoyl(palmitoyl)-glycerol-3-phosphate O-acyltransferase (HDG3PACT)
   Glycerol 3-phosphate + fa6coa,Iso-C16:0 CoA Isohexadecanoyl-CoA <=> 1-hexadecanoyl-sn-glycerol 3-phosphate + Coenzyme A  (cytoplasm)
   Genes: WP_001894906.1 or (AYS54_RS00035 and AYS54_RS02065)

6. phosphoglucosamine mutase (PGAMT), EC 5.4.2.10
   D-Glucosamine 1-phosphate <=> D-Glucosamine 6-phosphate  (cytoplasm)
   Genes: 992072.3.1524_3.peg or 992072.3.279_3.peg

7. Stearoyl-glycerol-3-phosphate O-acyltransferase (SGAT)
   Glycerol 3-phosphate + Stearoyl-CoA (n-C18:0CoA) => 1-octadecanoyl-sn-glycerol 3-phosphate + Coenzyme A  (cytoplasm)
   Genes: WP_001894906.1 or (AYS54_RS00035 and AYS54_RS02065)

8. Tetradecanoyl-CoA(myristoyl)-glycerol-3-phosphate O-acyltransferase (TDG3PACT)
   Glycerol 3-phosphate + Tetradecanoyl-CoA (n-C14:0CoA) <=> 1-tetradecanoyl-sn-glycerol 3-phosphate + Coenzyme A  (cytoplasm)
   Genes: WP_001894906.1 or (AYS54_RS00035 and AYS54_RS02065)

9. DTDP-4-Dehydrorhamnose 3, 5-Epimerase (TDPDRE), EC 5.1.3.13
   dTDP-4-dehydro-6-deoxy-alpha-D-glucose(2-) => dTDP-4-dehydro-6-deoxy-L-mannose(2-)  (cytoplasm)

10. myristoyl-lipoteichoic acid synthesis (n=24), linked, N-acetylglucosamine substituted (TECA5S140), EC 2.7.8.-
   Myristoyllipoteichoic acid (n=24), linked, unsubstituted + 24 UDP-N-acetyl-alpha-D-glucosamine(2-) <=> 24 proton + Myristoyllipoteichoic acid (n=24), linked, N-acetyl-D-glucosamine + 24 UDP  (cytoplasm)
   Genes: AYS54_RS00900

11. palmitoyl-lipoteichoic acid synthesis (n=24), linked, N-acetylglucosamine substituted (TECA5S160), EC 2.7.8.-
   Palmitoyllipoteichoic acid (n=24), linked, unsubstituted + 24 UDP-N-acetyl-alpha-D-glucosamine(2-) <=> 24 proton + Palmitoyllipoteichoic acid (n=24), linked, N-acetyl-D-glucosamine + 24 UDP  (cytoplasm)
   Genes: AYS54_RS00900

12. stearoyl-lipoteichoic acid synthesis (n=24), linked, N-acetylglucosamine substituted (TECA5S180), EC 2.7.8.-
   Stearoyllipoteichoic acid (n=24), linked, unsubstituted + 24 UDP-N-acetyl-alpha-D-glucosamine(2-) <=> 24 proton + Stearoyllipoteichoic acid (n=24), linked, N-acetyl-D-glucosamine + 24 UDP  (cytoplasm)
   Genes: AYS54_RS00900

13. anteisopentadecanoyl-lipoteichoic acid synthesis (n=24), linked, N-acetylglucosamine substituted (TECA5SAI15), EC 2.7.8.-
   Anteisopentadecanoyllipoteichoic acid (n=24), linked, unsubstituted + 24 UDP-N-acetyl-alpha-D-glucosamine(2-) <=> Anteisopentadecanoyllipoteichoic acid (n=24), linked, N-acetyl-D-glucosamine + 24 proton + 24 UDP  (cytoplasm)
   Genes: AYS54_RS00900

14. anteisoheptadecanoyl-lipoteichoic acid synthesis (n=24), linked, N-acetylglucosamine substituted (TECA5SAI17), EC 2.7.8.-
   Anteisoheptadecanoyllipoteichoic acid (n=24), linked, unsubstituted + 24 UDP-N-acetyl-alpha-D-glucosamine(2-) <=> Anteisoheptadecanoyllipoteichoic acid (n=24), linked, N-acetyl-D-glucosamine + 24 proton + 24 UDP  (cytoplasm)
   Genes: AYS54_RS00900

15. isotetradecanoyl-lipoteichoic acid synthesis (n=24), linked, N-acetylglucosamine substituted (TECA5SI14), EC 2.7.8.-
   Isotetradecanoyllipoteichoic acid (n=24), linked, unsubstituted + 24 UDP-N-acetyl-alpha-D-glucosamine(2-) <=> 24 proton + Isotetradecanoyllipoteichoic acid (n=24), linked, N-acetyl-D-glucosamine + 24 UDP  (cytoplasm)
   Genes: AYS54_RS00900

16. isopentadecanoyl-lipoteichoic acid synthesis (n=24), linked, N-acetylglucosamine substituted (TECA5SI15), EC 2.7.8.-
   Isopentadecanoyllipoteichoic acid (n=24), linked, unsubstituted + 24 UDP-N-acetyl-alpha-D-glucosamine(2-) <=> 24 proton + Isopentadecanoyllipoteichoic acid (n=24), linked, N-acetyl-D-glucosamine + 24 UDP  (cytoplasm)
   Genes: AYS54_RS00900

17. isohexadecanoyl-lipoteichoic acid synthesis (n=24), linked, N-acetylglucosamine substituted (TECA5SI16), EC 2.7.8.-
   Isohexadecanoyllipoteichoic acid (n=24), linked, unsubstituted + 24 UDP-N-acetyl-alpha-D-glucosamine(2-) <=> 24 proton + Isohexadecanoyllipoteichoic acid (n=24), linked, N-acetyl-D-glucosamine + 24 UDP  (cytoplasm)
   Genes: AYS54_RS00900

18. isoheptadecanoyl-lipoteichoic acid synthesis (n=24), linked, N-acetylglucosamine substituted (TECA5SI17), EC 2.7.8.-
   Isoheptadecanoyllipoteichoic acid (n=24), linked, unsubstituted + 24 UDP-N-acetyl-alpha-D-glucosamine(2-) <=> 24 proton + Isoheptadecanoyllipoteichoic acid (n=24), linked, N-acetyl-D-glucosamine + 24 UDP  (cytoplasm)
   Genes: AYS54_RS00900

19. UDP-N-acetylenolpyruvoylglucosamine reductase (UAPGR), EC 1.1.1.158
   proton + Nicotinamide adenine dinucleotide phosphate - reduced + UDP-N-acetyl-3-O-(1-carboxyvinyl)-D-glucosamine => Nicotinamide adenine dinucleotide phosphate + UDP-N-acetylmuramate  (cytoplasm)
   Genes: WP_000890964.1 or AYS54_RS00505

20. UDP-N-acetylmuramoyl-L-alanine synthetase (UAMAS), EC 6.3.2.8
   L-alanine + ATP + UDP-N-acetylmuramate => ADP + proton + hydrogenphosphate + UDP-N-acetylmuramoyl-L-alanine  (cytoplasm)
   Genes: AYS54_RS04085 or WP_000897463.1

21. UDP-N-acetylmuramoyl-L-alanyl-D-glutamate synthetase (UAMAGS), EC 6.3.2.9
   ATP + D-Glutamate + UDP-N-acetylmuramoyl-L-alanine => ADP + proton + hydrogenphosphate + UDP-N-acetylmuramoyl-L-alanyl-D-glutamate  (cytoplasm)
   Genes: AYS54_RS03435 or WP_000703432.1

22. UDP-N-acetylmuramoyl-L-alanyl-D-glutamate:L-lysine ligase (AMAGLL)
   ATP + L-lysine + UDP-N-acetylmuramoyl-L-alanyl-D-glutamate <=> ADP + proton + hydrogenphosphate + UDP-N-acetylmuramoyl-L-alanyl-alpha-D-glutamyl-L-lysine  (cytoplasm)
   Genes: AYS54_RS04750 or WP_000816532.1

23. UDP-N-acetylmuramoyl-L-alanyl-D-glutamyl-meso-2,6-diaminopimelate synthetase (UAAGDS), EC 6.3.2.13
   meso-2,6-Diaminoheptanedioate + ATP + UDP-N-acetylmuramoyl-L-alanyl-D-glutamate => ADP + proton + hydrogenphosphate + UDP-N-acetylmuramoyl-L-alanyl-D-gamma-glutamyl-meso-2,6-diaminopimelate  (cytoplasm)
   Genes: AYS54_RS00115

24. UDP-N-acetylmuramoyl-L-alanyl-D-glutamyl-meso-2,6-diaminopimeloyl-D-alanyl-D-alanine synthetase (UGMDDS), EC 6.3.2.15
   D-Alanyl-D-alanine + ATP + UDP-N-acetylmuramoyl-L-alanyl-D-gamma-glutamyl-meso-2,6-diaminopimelate => ADP + proton + hydrogenphosphate + UDP-N-acetylmuramoyl-L-alanyl-D-glutamyl-meso-2,6-diaminopimeloyl-D-alanyl-D-alanine  (cytoplasm)

25. phospho-N-acetylmuramoyl-pentapeptide-transferase (meso-2,6-diaminopimelate) (PAPPT3), EC 2.7.8.13
   Undecaprenyl phosphate + UDP-N-acetylmuramoyl-L-alanyl-D-glutamyl-meso-2,6-diaminopimeloyl-D-alanyl-D-alanine => Undecaprenyl-diphospho-N-acetylmuramoyl-L-alanyl-D-glutamyl-meso-2,6-diaminopimeloyl-D-alanyl-D-alanine + UMP  (cytoplasm)
   Genes: AYS54_RS03430 or WP_000967177.1

26. UDP-N-acetylglucosamine-N-acetylmuramyl-(pentapeptide)pyrophosphoryl-undecaprenol N-acetylglucosamine transferase (UAGPT3), EC 2.4.1.227
   UDP-N-acetyl-alpha-D-glucosamine(2-) + Undecaprenyl-diphospho-N-acetylmuramoyl-L-alanyl-D-glutamyl-meso-2,6-diaminopimeloyl-D-alanyl-D-alanine => proton + Undecaprenyl-diphospho-N-acetylmuramoyl-(N-acetylglucosamine)-L-ala-D-glu-meso-2,6-diaminopimeloyl-D-ala-D-ala + UDP  (cytoplasm)
   Genes: AYS54_RS06735 or WP_000666627.1

27. glutamine synthetase (uaagmda) (GLNSP3), EC 6.3.1.2
   ATP + Ammonium + Undecaprenyl-diphospho-N-acetylmuramoyl-(N-acetylglucosamine)-L-ala-D-glu-meso-2,6-diaminopimeloyl-D-ala-D-ala => ADP + proton + hydrogenphosphate + Undecaprenyl-diphospho-N-acetylmuramoyl-(N-acetylglucosamine)-L-alanyl-D-glutaminyl-meso-2,6-diaminopimeloyl-D-alanyl-D-alanine  (cytoplasm)
   Genes: AYS54_RS03520

28. Peptidoglycan subunit synthesis (PEPGLY)
   Peptidoglycan polymer (n-1 subunits) + proton + Undecaprenyl-diphospho-N-acetylmuramoyl-(N-acetylglucosamine)-L-ala-D-glu-meso-2,6-diaminopimeloyl-D-ala-D-ala => Peptidoglycan polymer (n subunits) + Carbon dioxide + Undecaprenyl diphosphate  (cytoplasm)
   Genes: AYS54_RS03955

29. undecaprenyl-diphosphatase (UDCPDP), EC 3.6.1.27
   Water + Undecaprenyl diphosphate => proton + hydrogenphosphate + Undecaprenyl phosphate  (cytoplasm)

30. UDP-N-acetylglucosamine:undecaprenylphosphate N-acetylglucosamine -1-phosphate transferase (ACGAMT), EC 2.7.8.33
   UDP-N-acetyl-alpha-D-glucosamine(2-) + Undecaprenyl phosphate => UMP + Undecaprenyl diphospho N-acetyl-glucosamine  (cytoplasm)
   Genes: AYS54_RS00900

31. phospho-N-acetylmuramoyl-pentapeptide-transferase (gamma-glutamate) (PAPPT2), EC 2.7.8.13
   UDP-N-acetylmuramoyl-L-alanyl-gamma-D-glutamyl-L-lysyl-D-alanyl-D-alanine + Undecaprenyl phosphate => Undecaprenyl-diphospho-N-acetylmuramoyl-L-alanyl-gamma-D-glutamyl-L-lysyl-D-alanyl-D-alanine + UMP  (cytoplasm)
   Genes: AYS54_RS03430 or WP_000967177.1

32. UDP-N-acetylglucosamine-N-acetylmuramyl-(pentapeptide)pyrophosphoryl-undecaprenol N-acetylglucosamine transferase (UAGPT2), EC 2.4.1.227
   Undecaprenyl-diphospho-N-acetylmuramoyl-L-alanyl-gamma-D-glutamyl-L-lysyl-D-alanyl-D-alanine + UDP-N-acetyl-alpha-D-glucosamine(2-) => proton + Undecaprenyl-diphospho-N-acetylmuramoyl-(N-acetylglucosamine)-L-alanyl-gamma-D-glutamyl-L-lysyl-D-alanyl-D-alanine + UDP  (cytoplasm)
   Genes: AYS54_RS06735 or WP_000666627.1

33. glutamine synthetase (uaaGgla) (GLNSP2), EC 6.3.1.2
   ATP + Ammonium + Undecaprenyl-diphospho-N-acetylmuramoyl-(N-acetylglucosamine)-L-alanyl-gamma-D-glutamyl-L-lysyl-D-alanyl-D-alanine => ADP + proton + hydrogenphosphate + Undecaprenyl-diphospho-N-acetylmuramoyl-(N-acetylglucosamine)-L-alanyl-D-isoglutaminyl-L-lysyl-D-alanyl-D-alanine  (cytoplasm)
   Genes: AYS54_RS03520

34. Undecaprenyl diphosphate synthase (UDCPDPS), EC 2.5.1.31
   Farnesyl diphosphate + 8 Isopentenyl diphosphate => 8 Diphosphate + Undecaprenyl diphosphate  (cytoplasm)
   Genes: AYS54_RS07080

35. URFGTT, EC 2.1.1.-
   2-Octaprenyl-6-methoxy-1,4-benzoquinone + S-Adenosyl-L-methionine => 2-Octaprenyl-3-methyl-6-methoxy-1,4-benzoquinone + S-Adenosyl-L-homocysteine + proton  (cytoplasm)
   Genes: 992072.3.36_13.peg